EMBL GEMs Rhodopseudomonas palustris BisB18: Fatty acid activation
Organism: Rhodopseudomonas palustris BisB18
5 reactions and 5 genes.
The model file names no subsystems; reactions are grouped by the subsystem or pathway that their identifiers have in BiGG, VMH, KEGG or MetaCyc, so a group may be only a fragment of its pathway.

1. Fatty acid  CoA ligase  hexadecanoate, EC 6.2.1.3
   ATP + CoA + Hexadecanoate (n-C16:0) → AMP + Palmitoyl-CoA (n-C16:0CoA) + Diphosphate  (cytosol)
   Genes: WP_011471518.1 or WP_011471817.1 or WP_011473792.1 or WP_011474582.1 or WP_041801673.1

2. Fatty acid  CoA ligase  hexadecenoate
   ATP + CoA + Hexadecenoate (n-C16:1) → AMP + Hexadecenoyl-CoA (n-C16:1CoA) + Diphosphate  (cytosol)
   Genes: WP_011471518.1 or WP_011473792.1 or WP_041801673.1

3. Fatty acid  CoA ligase  octadecanoate, EC 6.2.1.3
   ATP + CoA + Octadecanoate (n-C18:0) → AMP + Diphosphate + Stearoyl-CoA (n-C18:0CoA)  (cytosol)
   Genes: WP_011473792.1

4. Fatty acid  CoA ligase  octadecenoate
   ATP + CoA + Octadecenoate (n-C18:1) → AMP + Octadecenoyl-CoA (n-C18:1CoA) + Diphosphate  (cytosol)
   Genes: WP_011471518.1 or WP_011473792.1 or WP_041801673.1

5. Fatty-acid--CoA ligase (octanoate), EC 6.2.1.3
   ATP + CoA + Octanoate (n-C8:0) → AMP + Octanoyl-CoA (n-C8:0CoA) + Diphosphate  (cytosol)
   Genes: WP_011473792.1